2702.507 (emmamglass/bacterialvaginosis_interactions): D-Glutamine and D-glutamate metabolism
Organism: Gardnerella vaginalis
3 reactions and 5 genes.
The model file names no subsystems; reactions are grouped by the subsystem or pathway that their identifiers have in BiGG, VMH, KEGG or MetaCyc, so a group may be only a fragment of its pathway.
The model names genes by KEGG entries, such as gvg:HMPREF0421_20490. These are probably homologs, not this organism's own genes.

- L-Glutamate <-> D-Glutamate in the cytosol. Glutamate Racemase (EC 5.1.1.3), encoded by gvg:HMPREF0421_20490.
- UDP-N-acetylmuramoyl-L-alanine + ATP + D-Glutamate -> UDP-N-acetylmuramoyl-L-alanyl-D-glutamate + ADP + Phosphate + H+ in the cytosol. UDP-N-acetylmuramoyl-L-alanine:D-glutamate ligase(ADP-forming) (EC 6.3.2.9), encoded by gvg:HMPREF0421_20472 or jli:EXU32_08840.
- UDP-MurNAc + ATP + L-Alanine -> UDP-N-acetylmuramoyl-L-alanine + ADP + Phosphate + H+ in the cytosol. UDP-N-acetylmuramate:L-alanine ligase (ADP-forming) (EC 6.3.2.8), encoded by gvg:HMPREF0421_20475 or ndk:I601_2734.